Drug metabolism in Homo sapiens (part 1 of 4)
Subsystem of blankName (saracardoso/Metabolic_Models), a genome-scale metabolic model of Homo sapiens. It holds 572 reactions and 55 genes.

1. uptake of 1-OH-midazolam-glucuronide into hepatocytes
   1'-OH-midazolam-glucuronide [extracellular] → 1'-OH-midazolam-glucuronide [cytosol]
   Evidence: PMID 17498391 Closed in the default model.

2. beta oxidation of 3-S-hydroxy-pravastatin-CoA to tatranor-CoA derivative in hepatocytes, mitochondria, EC 1.3.99.-, 4.2.1.17, 1.1.1.211, 2.3.1.16
   2 CoA + 2 FAD + 2 H2O + 2 NAD+ + 3'-S-hydroxy-pravastatin-CoA → 2 acetyl-CoA + 2 FADH2 + 2 H+ + 2 NADH + O2 + 3'-S-hydroxy-pravastatin-tetranor-CoA  (mitochondria)
   Genes: ACADVL or HADHA or HADHB
   Evidence: PMID 1680649

3. 3HPVSTETCOAitm
   3'-S-hydroxy-pravastatin-tetranor-CoA [mitochondria] ⇌ 3'-S-hydroxy-pravastatin-tetranor-CoA [cytosol]

4. 3HPVSTEThc
   H2O + 3'-S-hydroxy-pravastatin-tetranor-CoA → CoA + H+ + 3'-S-hydroxy-pravastatin-tetranor  (cytosol)

5. efflux of 3-S-hydroxy-pravastatin-tetranor into bile
   ATP [cytosol] + H2O [cytosol] + 3'-S-hydroxy-pravastatin-tetranor [cytosol] → ADP [cytosol] + H+ [cytosol] + Pi [cytosol] + 3'-S-hydroxy-pravastatin-tetranor [extracellular]
   Genes: ABCC2 or ABCB11 or ABCG2
   Evidence: PMID 16714062, 17177112 Closed in the default model.

6. exit of 3-S-hydroxy-pravastatin-tetranor into hepatic vein
   3'-S-hydroxy-pravastatin-tetranor [cytosol] ⇌ 3'-S-hydroxy-pravastatin-tetranor [extracellular]
   Evidence: PMID 1680649, 11192473, 9804052, 16714062, 18563955

7. formation of 3-methoxy-acetaminophen in hepatocytes
   SAM + 3-hydroxy-acetaminophen → H+ + SAH + 3-methoxy-acetaminophen  (cytosol)
   Evidence: PMID 6705983, 3936286, 12418493 Closed in the default model.

8. sulphation of 3-methoxy-acetaminophen in hepatocytes
   PAPS + SAH + 3-methoxy-acetaminophen → PAP + SAM + sulphate-conjugate-3-methoxy-acetaminophen  (cytosol)
   Evidence: PMID 1026559, 11215692 Closed in the default model.

9. efflux of sulphate-conjugate-3-methoxy-acetaminophen into hepatic vein
   ATP [cytosol] + H2O [cytosol] + sulphate-conjugate-3-methoxy-acetaminophen [cytosol] → ADP [cytosol] + H+ [cytosol] + Pi [cytosol] + sulphate-conjugate-3-methoxy-acetaminophen [extracellular]
   Evidence: PMID 1026559, 11215692 Closed in the default model.

10. 3MEACMPitr
   3-methoxy-acetaminophen [cytosol] → 3-methoxy-acetaminophen [endoplasmic reticulum] Closed in the default model.

11. glucuronidation of 3-methoxy-acetaminophen in hepatocytes, EC 2.4.1.17
   SAH + UDP-glucuronate + 3-methoxy-acetaminophen → SAM + UDP + glucuronide-conjugate of 3-methoxy-acetaminophen  (endoplasmic reticulum)
   Genes: UGT1A6 or UGT1A9 or UGT1A1
   Evidence: PMID 1026559, 11215692 Closed in the default model.

12. efflux of 3-OH-acetaminophen into hepatic vein
   ATP [cytosol] + H2O [cytosol] + 3-hydroxy-acetaminophen [cytosol] → ADP [cytosol] + H+ [cytosol] + Pi [cytosol] + 3-hydroxy-acetaminophen [extracellular]
   Evidence: PMID 1026559, 11215692 Closed in the default model.

13. oxidation of 3-alpha-iso-pravastatin to 5,6-epoxy-3-alpha-iso-pravastatin in hepatocytes, EC 1.14.13.-
   H+ + NADPH + O2 + 3-alpha-iso-pravastatin → H2O + NADP+ + 5,6-epoxy-3-alpha-iso-pravastatin  (endoplasmic reticulum)
   Genes: CYP3A4
   Evidence: PMID 9929499, 1680649, 9804052, 11192474 Closed in the default model.

14. 56EPPVSitr
   5,6-epoxy-3-alpha-iso-pravastatin [endoplasmic reticulum] → 5,6-epoxy-3-alpha-iso-pravastatin [cytosol] Closed in the default model.

15. efflux of 5,6-epoxy-3-alpha-iso-pravastatin into bile
   ATP [cytosol] + H2O [cytosol] + 5,6-epoxy-3-alpha-iso-pravastatin [cytosol] → ADP [cytosol] + H+ [cytosol] + Pi [cytosol] + 5,6-epoxy-3-alpha-iso-pravastatin [extracellular]
   Genes: ABCC2 or ABCB11 or ABCG2
   Evidence: PMID 16714062, 17177112 Closed in the default model.

16. exit of 5,6-epoxy-3-alpha-iso-pravastatin into hepatic vein
   5,6-epoxy-3-alpha-iso-pravastatin [cytosol] → 5,6-epoxy-3-alpha-iso-pravastatin [extracellular]
   Evidence: PMID 1680649, 11192473, 9804052, 16714062, 18563955 Closed in the default model.

17. exit of 5-hydroxy-fluvastatin-glucuronide into hepatic vein for excretion in urine
   5-hydroxy-fluvastatin-glucuronide [cytosol] → 5-hydroxy-fluvastatin-glucuronide [extracellular]
   Evidence: PMID 8104114, 11368292 Closed in the default model.

18. conversion of 6-beta-carboxy simvastatin lactone to acid form, EC 3.1.1.2
   H2O + 6'-beta-carboxy-simvastatin-lactone form → H+ + 6'-beta-carboxy-simvastatin-acid form  (cytosol)
   Genes: PON3
   Evidence: PMID 1976071, 9321523

19. efflux of 6-beta-carboxy-simvastatin-acid form into bile
   ATP [cytosol] + H2O [cytosol] + 6'-beta-carboxy-simvastatin-acid form [cytosol] → ADP [cytosol] + H+ [cytosol] + Pi [cytosol] + 6'-beta-carboxy-simvastatin-acid form [extracellular]

20. uptake of 6-beta-hydroxy-lovastatin by hepatocytes
   6'-beta-hydroxy-lovastatin lactone form [extracellular] ⇌ 6'-beta-hydroxy-lovastatin lactone form [cytosol]
   Evidence: PMID 16714062, 19785645

21. conversion of lactone form of 6-beta-hydroxy-lovastatin to acid form, EC 3.1.1.2
   H2O + 6'-beta-hydroxy-lovastatin lactone form → H+ + 6'-beta-hydroxy-lovastatin-acid form  (cytosol)
   Genes: PON3
   Evidence: PMID 7905377

22. acid catalyzed rearrangement of 6-beta-hydroxy-lovastatin-acid form
   6'-beta-hydroxy-lovastatin-acid form → 3'-hydroxy-iso-delta-4',5'-hydroxy acid form of lovastatin  (cytosol)
   Evidence: PMID 7905377

23. release of 3-hydroxy-iso-delta-4,5-hydroxy acid form of lovastatin into bile
   ATP [cytosol] + H2O [cytosol] + 3'-hydroxy-iso-delta-4',5'-hydroxy acid form of lovastatin [cytosol] → ADP [cytosol] + H+ [cytosol] + Pi [cytosol] + 3'-hydroxy-iso-delta-4',5'-hydroxy acid form of lovastatin [extracellular]
   Genes: ABCB1

24. conversion of 6-beta-hydroxy-methyl simvastatin lactone to acid form, EC 3.1.1.2
   H2O + 6'-beta-hydroxy-methyl-simvastatin-lactone form → H+ + 6'-beta-hydroxy-methyl-simvastatin-acid form  (cytosol)
   Genes: PON3
   Evidence: PMID 1976071, 9321523

25. efflux of 6-beta-hydroxy-methyl-simvastatin-acid into bile
   ATP [cytosol] + H2O [cytosol] + 6'-beta-hydroxy-methyl-simvastatin-acid form [cytosol] → ADP [cytosol] + H+ [cytosol] + Pi [cytosol] + 6'-beta-hydroxy-methyl-simvastatin-acid form [extracellular]

26. uptake of 6-exomethylene-lovastatin by hepatocytes
   6'-exomethylene-lovastatin lactone form [extracellular] ⇌ 6'-exomethylene-lovastatin lactone form [cytosol]
   Evidence: PMID 16714062, 19785645

27. conversion of lactone form of 6-exomethylene-lovastatin to acid form, EC 3.1.1.2
   H2O + 6'-exomethylene-lovastatin lactone form → H+ + 6'-exomethylene-lovastatin-acid form  (cytosol)
   Genes: PON3
   Evidence: PMID 9929499, 15772423, 1929403

28. release of 6-exomethylene-lovastatin-acid form into bile
   ATP [cytosol] + H2O [cytosol] + 6'-exomethylene-lovastatin-acid form [cytosol] → ADP [cytosol] + H+ [cytosol] + Pi [cytosol] + 6'-exomethylene-lovastatin-acid form [extracellular]
   Genes: ABCB1

29. exit of 6-hydroxy-fluvastatin-glucuronide into hepatic vein for excretion in urine
   6-hydroxy-fluvastatin-glucuronide [cytosol] → 6-hydroxy-fluvastatin-glucuronide [extracellular]
   Evidence: PMID 8104114, 11368292 Closed in the default model.

30. efflux of 6-hydroxy-fluvastatin into bile for excretion into faeces
   ATP [cytosol] + H2O [cytosol] + 6-hydroxy-fluvastatin [cytosol] → ADP [cytosol] + H+ [cytosol] + Pi [cytosol] + 6-hydroxy-fluvastatin [extracellular] Closed in the default model.

31. oxidation of 3-alpha-iso-pravastatin to 7-hydroxy-3-alpha-iso-pravastatin in hepatocytes, EC 1.14.13.-
   H+ + NADPH + O2 + 3-alpha-iso-pravastatin → H2O + NADP+ + 7-hydroxy-3-alpha-iso-pravastatin  (endoplasmic reticulum)
   Genes: CYP3A4
   Evidence: PMID 9929499, 1680649, 9804052, 11192474 Closed in the default model.

32. 7HPVSitr
   7-hydroxy-3-alpha-iso-pravastatin [endoplasmic reticulum] → 7-hydroxy-3-alpha-iso-pravastatin [cytosol] Closed in the default model.

33. efflux of 7-hydroxy-3-alpha-iso-pravastatin into bile
   ATP [cytosol] + H2O [cytosol] + 7-hydroxy-3-alpha-iso-pravastatin [cytosol] → ADP [cytosol] + H+ [cytosol] + Pi [cytosol] + 7-hydroxy-3-alpha-iso-pravastatin [extracellular]
   Genes: ABCC2 or ABCB11 or ABCG2
   Evidence: PMID 16714062, 17177112 Closed in the default model.

34. exit of 7-hydroxy-3-alpha-iso-pravastatin into hepatic vein
   7-hydroxy-3-alpha-iso-pravastatin [cytosol] → 7-hydroxy-3-alpha-iso-pravastatin [extracellular]
   Evidence: PMID 1680649, 11192473, 9804052, 16714062, 18563955 Closed in the default model.

35. uptake of allopurinol by the enterocytes
   H+ [extracellular] + allopurinol [extracellular] → H+ [cytosol] + allopurinol [cytosol]
   Genes: SLC28A3
   Evidence: PMID 17655371 Closed in the default model.

36. oxidation of allopurinol to oxypurinol in hepatocytes, EC 1.17.3.2, 1.2.3.1
   H2O + O2 + allopurinol → H2O2 + oxypurinol  (cytosol)
   Genes: AOX1 or XDH
   Evidence: PMID 17655371

37. conjugation of oxypurinol to oxypurinol-1-riboside
   oxypurinol + udp-ribose → H+ + UDP + oxypurinol-1-riboside  (cytosol)
   Evidence: PMID 17655371 Closed in the default model.

38. release of oxypurinol-1-riboside into hepatic vein
   oxypurinol-1-riboside [cytosol] → oxypurinol-1-riboside [extracellular]
   Evidence: PMID 17655371 Closed in the default model.

39. conjugation of oxypurinol to oxypurinol-7-riboside
   oxypurinol + udp-ribose → H+ + UDP + oxypurinol-7-riboside  (cytosol)
   Evidence: PMID 17655371 Closed in the default model.

40. release of oxypurinol-7-riboside into hepatic vein
   oxypurinol-7-riboside [cytosol] → oxypurinol-7-riboside [extracellular]
   Evidence: PMID 17655371 Closed in the default model.

41. release of oxypurinol into portal blood
   H+ [cytosol] + oxypurinol [cytosol] ⇌ H+ [extracellular] + oxypurinol [extracellular]
   Evidence: PMID 17655371

42. uptake of oxypurinol by hepatocytes
   oxypurinol [extracellular] → oxypurinol [cytosol]
   Genes: SLC22A7
   Evidence: PMID 17655371 Closed in the default model.

43. uptake of allopurinol by the hepatocytes
   allopurinol [extracellular] ⇌ allopurinol [cytosol]
   Genes: SLC22A7
   Evidence: PMID 17655371

44. uptake of allopurinol by the enterocytes
   Na+ [extracellular] + allopurinol [extracellular] → Na+ [cytosol] + allopurinol [cytosol]
   Genes: SLC28A2 or SLC28A1 or SLC28A3
   Evidence: PMID 14625347, 17722647 Closed in the default model.

45. efflux of AM1Ac-cyclosporine into hepatic vein
   AM1Ac (cyclosporine) [cytosol] → AM1Ac (cyclosporine) [extracellular]
   Evidence: PMID 1788988, 8361996, 8595701, 3276417 Closed in the default model.

46. efflux of AM1c-glucuronide into bile
   ATP [cytosol] + H2O [cytosol] + AM1c-glucuronide (cyclosporine) [cytosol] → ADP [cytosol] + H+ [cytosol] + Pi [cytosol] + AM1c-glucuronide (cyclosporine) [extracellular]
   Evidence: PMID 8361996, 8595701, 3276417, 1788988 Closed in the default model.

47. release of S-carboxy ibuprofen glucuronide into hepatic vein
   S-carboxy ibuprofen glucuronide [cytosol] → S-carboxy ibuprofen glucuronide [extracellular]
   Evidence: PMID 9515184 Closed in the default model.

48. de-lactonization of cerivastatin-M31 to cerivastatin-M23 in hepatocytes
   H+ + H2O + SAH + cerivastatin-M31 → SAM + cerivastatin-M23  (cytosol)
   Evidence: PMID 9172950, 11950779, 15801541 Closed in the default model.

49. efflux of cerivastatin-M23 into bile
   ATP [cytosol] + H2O [cytosol] + cerivastatin-M23 [cytosol] → ADP [cytosol] + H+ [cytosol] + Pi [cytosol] + cerivastatin-M23 [extracellular]
   Genes: ABCG2 Closed in the default model.

50. exit of cerivastatin-M23 into hepatic vein
   cerivastatin-M23 [cytosol] → cerivastatin-M23 [extracellular]
   Evidence: PMID 10976657 Closed in the default model.

51. exit of deoxy-fluvastatin-dinor into hepatic vein for excretion in urine
   deoxy-fluvastatin-dinor [cytosol] → deoxy-fluvastatin-dinor [extracellular]
   Evidence: PMID 8104114, 11368292 Closed in the default model.

52. efflux of N-desisopropyl-fluvastatin into bile for excretion into faeces
   ATP [cytosol] + H2O [cytosol] + N-desisopropyl-fluvastatin [cytosol] → ADP [cytosol] + H+ [cytosol] + Pi [cytosol] + N-desisopropyl-fluvastatin [extracellular] Closed in the default model.

53. efflux of 31-O-Desmethyl,19-Hydroxy,37, 39-Epoxy-tacrolimus into bile
   ATP [cytosol] + H2O [cytosol] + 31-O-Desmethyl,19-Hydroxy,37, 39-Epoxy-tacrolimus [cytosol] → ADP [cytosol] + H+ [cytosol] + Pi [cytosol] + 31-O-Desmethyl,19-Hydroxy,37, 39-Epoxy-tacrolimus [extracellular]
   Evidence: PMID 10348790, 17965516, 12190331, 7534100 Closed in the default model.

54. exit of 31-O-Desmethyl,19-Hydroxy,37, 39-Epoxy-tacrolimus into hepatic vein
   31-O-Desmethyl,19-Hydroxy,37, 39-Epoxy-tacrolimus [cytosol] → 31-O-Desmethyl,19-Hydroxy,37, 39-Epoxy-tacrolimus [extracellular]
   Evidence: PMID 10348790, 17965516, 12190331, 7534100 Closed in the default model.

55. exit of des-isopropyl-dihydro-fluvastatin-tetranor-glucuronide into hepatic vein for excretion in urine
   des-isopropyl-dihydro-fluvastatin-tetranor-glucuronide [cytosol] → des-isopropyl-dihydro-fluvastatin-tetranor-glucuronide [extracellular]
   Evidence: PMID 8104114, 11368292 Closed in the default model.

56. exit of des-isopropyl-dihydro-fluvastatin-tetranor into hepatic vein for excretion in urine
   des-isopropyl-dihydro-fluvastatin-tetranor [cytosol] → des-isopropyl-dihydro-fluvastatin-tetranor [extracellular]
   Evidence: PMID 8104114, 11368292 Closed in the default model.

57. efflux of glucuronide-conjugate of 3-methoxy-acetaminophen into hepatic vein
   ATP [cytosol] + H2O [cytosol] + glucuronide-conjugate of 3-methoxy-acetaminophen [cytosol] → ADP [cytosol] + H+ [cytosol] + Pi [cytosol] + glucuronide-conjugate of 3-methoxy-acetaminophen [extracellular]
   Evidence: PMID 1026559, 11215692 Closed in the default model.

58. efflux of glucuronide-thiomethyl-acetaminophen conjugate into hepatic vein
   ATP [cytosol] + H2O [cytosol] + glucuronide-thiomethyl-acetaminophen conjugate [cytosol] → ADP [cytosol] + H+ [cytosol] + Pi [cytosol] + glucuronide-thiomethyl-acetaminophen conjugate [extracellular]
   Evidence: PMID 1026559, 11215692 Closed in the default model.

59. uptake of ibuprofen-R into hepatocytes
   urate [cytosol] + ibuprofen-R [extracellular] ⇌ urate [extracellular] + ibuprofen-R [cytosol]
   Evidence: PMID 9918568, 21389119, 10462545, 18309312, 12883891

60. uptake of ibuprofen-S into hepatocytes
   urate [cytosol] + ibuprofen-S [extracellular] ⇌ urate [extracellular] + ibuprofen-S [cytosol]
   Evidence: PMID 9918568, 21389119, 10462545, 18309312, 12883891

61. biliary excretion of ibuprofen from hepatocytes
   ATP [cytosol] + H2O [cytosol] + ibuprofen-S [cytosol] → ADP [cytosol] + H+ [cytosol] + Pi [cytosol] + ibuprofen-S [extracellular]
   Evidence: PMID 20032540 Closed in the default model.

62. passive diffusion of ibuprofen_S
   ibuprofen-S [extracellular] → ibuprofen-S [cytosol]
   Evidence: PMID 20726987 Closed in the default model.

63. IBUP_Sitr
   ibuprofen-S [cytosol] → ibuprofen-S [endoplasmic reticulum] Closed in the default model.

64. glucuronidation of ibuprofen in hepatocytes, EC 2.4.1.17
   UDP-glucuronate + ibuprofen-S → UDP + ibuprofen acyl glucuronide  (endoplasmic reticulum)
   Genes: UGT2B7 or UGT1A9 or UGT1A3
   Evidence: PMID 21862693, 11154740, 10836148, 20926620 Closed in the default model.

65. IBUPGLUCitr
   ibuprofen acyl glucuronide [endoplasmic reticulum] → ibuprofen acyl glucuronide [cytosol] Closed in the default model.

66. release of iboprofen acyl glucuronides into the portal blood
   ATP [cytosol] + H2O [cytosol] + ibuprofen acyl glucuronide [cytosol] → ADP [cytosol] + H+ [cytosol] + Pi [cytosol] + ibuprofen acyl glucuronide [extracellular]
   Evidence: PMID 19889793 Closed in the default model.

67. uptake of ibuprofen acyl glucuronide into hepatocytes
   ibuprofen acyl glucuronide [extracellular] → ibuprofen acyl glucuronide [cytosol] Closed in the default model.

68. oxidation of S-ibuprofen to 1-hydroxy ibuprofen, EC 1.14.13.-
   H+ + NADPH + O2 + ibuprofen-S → H2O + NADP+ + 1-hydroxy S-ibuprofen  (endoplasmic reticulum)
   Genes: CYP2C9
   Evidence: PMID 12296989 Closed in the default model.

69. glucuronidation of 1-hydroxy ibuprofen, EC 2.4.1.17
   UDP-glucuronate + 1-hydroxy S-ibuprofen → UDP + 1-hydroxy S-ibuprofen-glucuronide  (endoplasmic reticulum)
   Genes: UGT2B7 or UGT1A9 or UGT1A3
   Evidence: PMID 9515184 Closed in the default model.

70. 1HIBUPGLUitr
   1-hydroxy S-ibuprofen-glucuronide [endoplasmic reticulum] → 1-hydroxy S-ibuprofen-glucuronide [cytosol] Closed in the default model.

71. release of 1-hydroxy S-ibuprofen-glucuronide into hepatic vein
   1-hydroxy S-ibuprofen-glucuronide [cytosol] → 1-hydroxy S-ibuprofen-glucuronide [extracellular]
   Evidence: PMID 9515184 Closed in the default model.

72. 1HIBUP_Sitr
   1-hydroxy S-ibuprofen [endoplasmic reticulum] → 1-hydroxy S-ibuprofen [cytosol] Closed in the default model.

73. release of 1-hydroxy-ibuprofen into hepatic vein
   1-hydroxy S-ibuprofen [cytosol] → 1-hydroxy S-ibuprofen [extracellular]
   Evidence: PMID 9515184 Closed in the default model.

74. oxidation of S-ibuprofen to 2-hydroxy-ibuprofen in heaptocytes, EC 1.14.13.-, 1.14.14.1
   H+ + NADPH + O2 + ibuprofen-S → H2O + NADP+ + 2-hydroxy-S-ibuprofen  (endoplasmic reticulum)
   Genes: CYP2C9 or CYP2C8 or CYP3A4 or CYP2C19
   Evidence: PMID 9296349, 12296989, 18787056 Closed in the default model.

75. glucuronidation of S-2-hydroxy ibuprofen, EC 2.4.1.17
   UDP-glucuronate + 2-hydroxy-S-ibuprofen → UDP + 2-hydroxy S-ibuprofen-glucuronide  (endoplasmic reticulum)
   Genes: UGT2B7 or UGT1A9 or UGT1A3
   Evidence: PMID 9515184 Closed in the default model.

76. 2HIBUPGLUC_Sitr
   2-hydroxy S-ibuprofen-glucuronide [endoplasmic reticulum] → 2-hydroxy S-ibuprofen-glucuronide [cytosol] Closed in the default model.

77. release of 2-hydroxy S-ibuprofen-glucuronide into hepatic vein
   2-hydroxy S-ibuprofen-glucuronide [cytosol] → 2-hydroxy S-ibuprofen-glucuronide [extracellular]
   Evidence: PMID 9515184 Closed in the default model.

78. 2HIBUP_Sitr
   2-hydroxy-S-ibuprofen [endoplasmic reticulum] → 2-hydroxy-S-ibuprofen [cytosol] Closed in the default model.

79. release of S-2-hydroxy-ibuprofen into hepatic vein
   2-hydroxy-S-ibuprofen [cytosol] → 2-hydroxy-S-ibuprofen [extracellular]
   Evidence: PMID 9515184 Closed in the default model.

80. oxidation of S-ibuprofen to 3-hydroxy-ibuprofen in heaptocytes, EC 1.14.13.-, 1.14.14.1
   H+ + NADPH + O2 + ibuprofen-S → H2O + NADP+ + 3-hydroxy S-ibuprofen  (endoplasmic reticulum)
   Genes: CYP2C9 or CYP2C8 or CYP3A4 or CYP2C19
   Evidence: PMID 9296349, 18787056 Closed in the default model.

81. glucuronidation of S-3-hydroxy ibuprofen, EC 2.4.1.17
   UDP-glucuronate + 3-hydroxy S-ibuprofen → UDP + 3-hydroxy S-ibuprofen-glucuronide  (endoplasmic reticulum)
   Genes: UGT2B7 or UGT1A9 or UGT1A3
   Evidence: PMID 9515184 Closed in the default model.

82. 3HIBUPGLUC_Sitr
   3-hydroxy S-ibuprofen-glucuronide [endoplasmic reticulum] → 3-hydroxy S-ibuprofen-glucuronide [cytosol] Closed in the default model.

83. release of 3-hydroxy S-ibuprofen-glucuronide into hepatic vein
   3-hydroxy S-ibuprofen-glucuronide [cytosol] → 3-hydroxy S-ibuprofen-glucuronide [extracellular]
   Evidence: PMID 9515184 Closed in the default model.

84. 3HIBUP_Sitr
   3-hydroxy S-ibuprofen [endoplasmic reticulum] → 3-hydroxy S-ibuprofen [cytosol] Closed in the default model.

85. release of S-3-hydroxy-ibuprofen into hepatic vein
   3-hydroxy S-ibuprofen [cytosol] → 3-hydroxy S-ibuprofen [extracellular]
   Evidence: PMID 9515184 Closed in the default model.

86. oxidation of S-3-hydroxy ibuprofen to S-carboxy ibuprofen, EC 1.14.13.-
   O2 + 3-hydroxy S-ibuprofen → H+ + H2O + S-carboxy ibuprofen  (cytosol)
   Genes: CYP2C9
   Evidence: PMID 9515184, 12296989, 9296349 Closed in the default model.

87. release of S-carboxy ibuprofen into hepatic vein
   S-carboxy ibuprofen [cytosol] → S-carboxy ibuprofen [extracellular]
   Evidence: PMID 9515184 Closed in the default model.

88. CARIBUP_Sitr
   S-carboxy ibuprofen [cytosol] → S-carboxy ibuprofen [endoplasmic reticulum] Closed in the default model.

89. glucuronidation of S-carboxy ibuprofen, EC 2.4.1.17
   UDP-glucuronate + S-carboxy ibuprofen → UDP + S-carboxy ibuprofen glucuronide  (endoplasmic reticulum)
   Genes: UGT2B7 or UGT1A9 or UGT1A3
   Evidence: PMID 9515184 Closed in the default model.

90. thioesterification of ibuprofen_R in hepatocytes, EC 6.2.1.3
   ATP + CoA + ibuprofen-R → AMP + PPi + ibuprofen-CoA-R form  (cytosol)
   Genes: ACSL1
   Evidence: PMID 10725307, 1859831, 8381432, 18988084

91. chiral conversion of R to S form of iburpofen in hepatocytes, EC 5.1.99.4
   ibuprofen-CoA-R form ⇌ ibuprofen-CoA-S form  (cytosol)
   Genes: AMACR
   Evidence: PMID 8381432, 19949916

92. hydrolysis of ibuprofen-CoA in hepatocytes, EC 3.1.2.2, 3.1.2.27, 3.1.2.-
   H2O + ibuprofen-CoA-S form → CoA + H+ + ibuprofen-S  (cytosol)
   Genes: ACOT8 or ACOT2 or ACOT11 or ACOT4
   Evidence: PMID 9299485

93. taurine conjugation of S-ibuprofen
   taurine + ibuprofen-CoA-S form → CoA + H+ + taurine conjugate of S-ibuprofen  (cytosol) Closed in the default model.

94. release of taurine conjugate of S-ibuprofen into hepatic vein
   taurine conjugate of S-ibuprofen [cytosol] → taurine conjugate of S-ibuprofen [extracellular]
   Evidence: PMID 9515184 Closed in the default model.

95. IBUP_Ritr
   ibuprofen-R [cytosol] → ibuprofen-R [endoplasmic reticulum] Closed in the default model.

96. oxidation of R-ibuprofen to 2-hydroxy-ibuprofen in heaptocytes, EC 1.14.13.-, 1.14.14.1
   H+ + NADPH + O2 + ibuprofen-R → H2O + NADP+ + 2-hydroxy-R-ibuprofen  (endoplasmic reticulum)
   Genes: CYP2C9 or CYP2C8 or CYP3A4 or CYP2C19
   Evidence: PMID 9296349, 18787056 Closed in the default model.

97. 2HIBUP_Ritr
   2-hydroxy-R-ibuprofen [endoplasmic reticulum] → 2-hydroxy-R-ibuprofen [cytosol] Closed in the default model.

98. release of R-2-hydroxy-ibuprofen into hepatic vein
   2-hydroxy-R-ibuprofen [cytosol] → 2-hydroxy-R-ibuprofen [extracellular]
   Evidence: PMID 9515184 Closed in the default model.

99. oxidation of R-ibuprofen to 3-hydroxy-ibuprofen in heaptocytes, EC 1.14.13.-, 1.14.14.1
   H+ + NADPH + O2 + ibuprofen-R → H2O + NADP+ + 3-hydroxy R-ibuprofen  (endoplasmic reticulum)
   Genes: CYP2C9 or CYP2C8 or CYP3A4 or CYP2C19
   Evidence: PMID 9296349, 18787056 Closed in the default model.

100. 3HIBUP_Ritr
   3-hydroxy R-ibuprofen [endoplasmic reticulum] → 3-hydroxy R-ibuprofen [cytosol] Closed in the default model.

101. release of R-3-hydroxy-ibuprofen into hepatic vein
   3-hydroxy R-ibuprofen [cytosol] → 3-hydroxy R-ibuprofen [extracellular]
   Evidence: PMID 9515184 Closed in the default model.

102. oxidation of R-3-hydroxy ibuprofen to R-carboxy ibuprofen, EC 1.14.13.-
   O2 + 3-hydroxy R-ibuprofen → H+ + H2O + R-carboxy ibuprofen  (cytosol)
   Genes: CYP2C9
   Evidence: PMID 9515184, 12296989, 9296349 Closed in the default model.

103. release of R-carboxy ibuprofen into hepatic vein
   R-carboxy ibuprofen [cytosol] → R-carboxy ibuprofen [extracellular]
   Evidence: PMID 9515184 Closed in the default model.

104. passive diffusion of ibuprofen_R
   ibuprofen-R [extracellular] → ibuprofen-R [cytosol]
   Evidence: PMID 20726987 Closed in the default model.

105. uptake of Losartan-E3174 into hepatocytes via diffusion
   Losartan-E3174/ losartan-M6 [extracellular] → Losartan-E3174/ losartan-M6 [cytosol]
   Evidence: PMID 16029066 Closed in the default model.

106. efflux of Losartan-N1-glucuronide into hepatic vein
   Losartan-N1-glucuronide [cytosol] → Losartan-N1-glucuronide [extracellular]
   Evidence: PMID 9918907, 16029066, 9518174, 1352222 Closed in the default model.

107. efflux of Losartan-M1 into hepatic vein
   Losartan-M1 [cytosol] → Losartan-M1 [extracellular]
   Evidence: PMID 9918907, 16029066, 9518174, 1352222 Closed in the default model.

108. efflux of Losartan-M2 into hepatic vein
   Losartan-M2 [cytosol] → Losartan-M2 [extracellular]
   Evidence: PMID 9918907, 16029066, 9518174, 1352222 Closed in the default model.

109. efflux of Losartan-M4 (glucuronide derivative) into hepatic vein
   Losartan-M4 (glucuronide derivative) [cytosol] → Losartan-M4 (glucuronide derivative) [extracellular]
   Evidence: PMID 9918907, 16029066, 9518174, 1352222 Closed in the default model.

110. efflux of Losartan-M5 into hepatic vein
   Losartan-M5 [cytosol] → Losartan-M5 [extracellular]
   Evidence: PMID 9918907, 16029066, 9518174, 1352222 Closed in the default model.

111. uptake of Losartan-N2-glucuronide / Losartan-M7 into hepatocytes via diffusion
   Losartan-N2-glucuronide / Losartan-M7 [extracellular] → Losartan-N2-glucuronide / Losartan-M7 [cytosol]
   Evidence: PMID 16029066 Closed in the default model.

112. efflux of N-desmethyl-rosuvastatin into bile
   ATP [cytosol] + H2O [cytosol] + N-desmethyl-rosuvastatin [cytosol] → ADP [cytosol] + H+ [cytosol] + Pi [cytosol] + N-desmethyl-rosuvastatin [extracellular]
   Genes: ABCG2 Closed in the default model.

113. oxidation of nifepine to nitropyridine metabolite in hepatocytes
   NADP+ + nifedipine → H+ + NADPH + Nitropyridine metabolite of nifedipine  (cytosol)
   Evidence: PMID 3203042, 12814972, 3609112
   MetaNetX MNXR159779 Closed in the default model.

114. exit of nitropyridine metabolite of nifedipine into portal vein
   Nitropyridine metabolite of nifedipine [cytosol] → Nitropyridine metabolite of nifedipine [extracellular]
   Evidence: PMID 3203042 Closed in the default model.

115. NFDNPYitr
   Nitropyridine metabolite of nifedipine [cytosol] → Nitropyridine metabolite of nifedipine [endoplasmic reticulum] Closed in the default model.

116. demethylation of nitropyridine metabolite of nifedipine in hepatocytes
   SAH + Nitropyridine metabolite of nifedipine → SAM + acid metabolite of nifedipine  (endoplasmic reticulum)
   Evidence: PMID 3203042, 12814972, 3609112 Closed in the default model.

117. oxidation of acid metabolite of nifedipine in hepatocytes, EC 1.14.13.-, 1.14.14.1
   H+ + NADPH + O2 + acid metabolite of nifedipine → H2O + NADP+ + hydroxy metabolite of nifedipine  (endoplasmic reticulum)
   Genes: CYP3A5 or CYP3A4
   Evidence: PMID 3203042, 12814972, 3609112 Closed in the default model.

118. NFDOHitr
   hydroxy metabolite of nifedipine [endoplasmic reticulum] → hydroxy metabolite of nifedipine [cytosol] Closed in the default model.

119. lactonization of hydroxy metabolite of nifedipine in hepatocytes
   H+ + hydroxy metabolite of nifedipine → H2O + lactone form of nifedipine  (cytosol)
   Evidence: PMID 3203042, 12814972, 3609112 Closed in the default model.

120. exit of lactone form of nifedipine into portal vein
   lactone form of nifedipine [cytosol] → lactone form of nifedipine [extracellular]
   Evidence: PMID 3203042 Closed in the default model.

121. exit of hydroxy metabolite of nifedipine into portal vein
   hydroxy metabolite of nifedipine [cytosol] → hydroxy metabolite of nifedipine [extracellular]
   Evidence: PMID 3203042 Closed in the default model.

122. NFDACitr
   acid metabolite of nifedipine [endoplasmic reticulum] → acid metabolite of nifedipine [cytosol] Closed in the default model.

123. exit of acid metabolite of nifedipine into portal vein
   acid metabolite of nifedipine [cytosol] → acid metabolite of nifedipine [extracellular]
   Evidence: PMID 3203042 Closed in the default model.

124. efflux of pitavastatin-M3 into bile
   ATP [cytosol] + H2O [cytosol] + pitavastatin-M3 [cytosol] → ADP [cytosol] + H+ [cytosol] + Pi [cytosol] + pitavastatin-M3 [extracellular]
   Genes: ABCG2 Closed in the default model.

125. efflux of rosuvastatin-5S-lactone into bile
   ATP [cytosol] + H2O [cytosol] + rosuvastatin-5S-lactone [cytosol] → ADP [cytosol] + H+ [cytosol] + Pi [cytosol] + rosuvastatin-5S-lactone [extracellular]
   Genes: ABCG2 Closed in the default model.

126. conversion of lactone to open acid form of rosuvastatin, EC 3.1.1.81
   2 H2O + rosuvastatin-5S-lactone → 2 H+ + rosuvastatin  (cytosol)
   Genes: PON3
   Evidence: PMID 14693307, 11256847, 22108655, 11950779, 15801541

127. efflux of rosuvastatin by BCRP from the enterocytes into lumen
   ATP [cytosol] + H2O [cytosol] + rosuvastatin [cytosol] → ADP [cytosol] + H+ [cytosol] + Pi [cytosol] + rosuvastatin [extracellular]
   Genes: ABCG2 Closed in the default model.

128. uptake of rosuvastatin by enterocytes
   HCO3- [cytosol] + rosuvastatin [extracellular] → HCO3- [extracellular] + rosuvastatin [cytosol]
   Genes: SLCO1A2 or SLCO2B1 Closed in the default model.

129. uptake of pitavastatin by enterocytes
   HCO3- [cytosol] + pitavastatin [extracellular] ⇌ HCO3- [extracellular] + pitavastatin [cytosol]
   Genes: SLCO1A2 or SLCO2B1

130. efflux of pitavastatin by BCRP from the enterocytes into lumen
   ATP [cytosol] + H2O [cytosol] + pitavastatin [cytosol] → ADP [cytosol] + H+ [cytosol] + Pi [cytosol] + pitavastatin [extracellular]
   Genes: ABCG2 Closed in the default model.

131. efflux of pitavastatin from enterocytes into portal blood
   pitavastatin [cytosol] → pitavastatin [extracellular]
   Evidence: PMID 17721009, 17657716, 17086094 Closed in the default model.

132. PTVSTitr
   pitavastatin [cytosol] ⇌ pitavastatin [endoplasmic reticulum]

133. glucuronidation of pitavastatin in hepatocytes, EC 2.4.1.17
   2 UDP-glucuronate + pitavastatin → 2 UDP + pitavastatin-glucuronide  (endoplasmic reticulum)
   Genes: UGT1A6 or UGT2B7 or UGT1A1 or UGT1A3 or UGT1A4
   Evidence: PMID 12519692, 15801541, 11950779 Closed in the default model.

134. spontaneous conversion of glucuronide to lactone form of pitavastatin in hepatocytes
   pitavastatin-glucuronide → 2 glucuronate + pitavastatin-lactone  (endoplasmic reticulum)
   Evidence: PMID 12519692, 15801541, 11950779 Closed in the default model.

135. hydrolysis of latone to free acid form of pitavastatin in hepatocytes, EC 3.1.1.2
   2 H2O + pitavastatin-lactone → 2 H+ + pitavastatin  (endoplasmic reticulum)
   Genes: PON3
   Evidence: PMID 12519692, 15801541, 11950779

136. oxidation of pitavastatin to pitavastatin-M13 in hepatocytes, EC 1.14.13.-, 1.14.14.1
   H+ + NADPH + 2 O2 + pitavastatin → H2O2 + NADP+ + pitavastatin-M13  (endoplasmic reticulum)
   Genes: CYP2C9 or CYP2C8
   Evidence: PMID 12519692, 10077432 Closed in the default model.

137. PTVSTM13itr
   pitavastatin-M13 [endoplasmic reticulum] → pitavastatin-M13 [cytosol] Closed in the default model.

138. PTVSTM13te
   pitavastatin-M13 [cytosol] → pitavastatin-M13 [extracellular] Closed in the default model.

139. oxidation of pitavastatin to pitavastatin-M3 in hepatocytes, EC 1.14.13.-
   O2 + pitavastatin → 2 H2O + pitavastatin-M3  (endoplasmic reticulum)
   Genes: CYP3A4
   Evidence: PMID 12519692, 10077432 Closed in the default model.

140. PTVSTLACitr
   pitavastatin-lactone [endoplasmic reticulum] ⇌ pitavastatin-lactone [cytosol]

141. exit of pravastatin-lactone into hepatic vein
   pitavastatin-lactone [cytosol] ⇌ pitavastatin-lactone [extracellular]
   Evidence: PMID 12519692, 22356292

142. exit of rosuvastatin into hepatic vein
   rosuvastatin [cytosol] → rosuvastatin [extracellular]
   Evidence: PMID 11256847, 14693307 Closed in the default model.

143. RSVitr
   rosuvastatin [cytosol] ⇌ rosuvastatin [endoplasmic reticulum]

144. demethylation of rosuvastatin in hepatocytes, EC 1.14.13.-
   H+ + NADPH + O2 + 2 SAH + rosuvastatin → H2O2 + NADP+ + 2 SAM + N-desmethyl-rosuvastatin  (endoplasmic reticulum)
   Genes: CYP2C9 or CYP2C19
   Evidence: PMID 14693307, 11256847, 22108655 Closed in the default model.

145. glucuronidation of rosuvastatin in hepatocytes
   2 UDP-glucuronate + rosuvastatin → 2 UDP + rosuvastatin-glucuronide  (endoplasmic reticulum)
   Evidence: PMID 14693307, 11256847, 22108655

146. spontaneous conversion to rosuvastatin-5S-lactone in hepatocytes
   rosuvastatin-glucuronide → 2 glucuronate + rosuvastatin-5S-lactone  (endoplasmic reticulum)
   Evidence: PMID 14693307, 11256847, 22108655, 11950779, 15801541

147. RSVLACitr
   rosuvastatin-5S-lactone [cytosol] ⇌ rosuvastatin-5S-lactone [endoplasmic reticulum]

148. beta-glucuronidase of rosuvastatin-glucuronide in hepatocytes
   2 H2O + rosuvastatin-glucuronide → 2 glucuronate + 2 H+ + rosuvastatin  (endoplasmic reticulum)
   Evidence: PMID 14693307, 11256847, 22108655, 11950779, 15801541 Closed in the default model.